One subsystem of MEint2729Balanced (celawson87/reverseEcology), a genome-scale metabolic model of an organism or community that the file does not name: 3 reactions and 2 genes.

1. NAD kinase (dTTP), EC 2.7.1.23
   NAD + TTP <-> NADP + dTDP  (cytoplasm)
   Genes: kb|g.236111.CDS.357

2. ATP:NAD+ 2'-phosphotransferase, EC 2.7.1.23
   NAD + ATP <-> ADP + NADP  (cytoplasm)
   Genes: kb|g.236111.CDS.357

3. Deamido-NAD+:L-glutamine amido-ligase (AMP-forming), EC 6.3.5.1
   H2O + ATP + L-Glutamine + Deamido-NAD -> NAD + PPi + AMP + L-Glutamate  (cytoplasm)
   Genes: kb|g.236111.CDS.460

Subsystem: NAD and NADP cofactor biosynthesis global